Exchange and demand reactions in an organism or community that the file does not name
Subsystem of Mada85 (Talon-Jost/SynCom), a genome-scale metabolic model of an organism or community that the file does not name. It holds 166 reactions.

Boundary reactions, extracellular space, leaves the system: Phosphate; L-Glutamate; D-Glucose; Heme; Zn2+; L-Lysine; L-Aspartate; Sulfate; L-Arginine; L-Glutamine; Ornithine; Choline; D-Ribose; L-Leucine; Galactose; Putrescine; L-Histidine; L-Proline; Co2+; Xylose; L-Valine; L-Threonine; Maltose; Nitrate; L-Arabinose; Ni2+; Spermidine; H2S2O3; L-Isoleucine; Carnitine; BET; crotonobetaine; fe3; H+; Uracil; Cytidine; Uridine; Guanosine; Na+; L-Alanine; L-Methionine; L-Cysteine; L-Tyrosine; L-Phenylalanine; L-Serine; NH3; Pyruvate; Glycolate; Acetate; D-Alanine; Arsenite; L-Asparagine; Ca2+; Cd2+; Cu2+; Fe2+; Formate; D-Fructose; GABA; GLUM; GLCN; Glycine; L-Inositol; K+; LACT; L-Lactate; Amylotriose; D-Mannose; Molybdate; Nitrite; Propionate; PPi; Puromycin; L-Rhamnose; D-Serine; L-Tryptophan; D-Galacturonate; Xanthosine; Butyrate; L-Fucose; Cl-; Deoxyguanosine; D-Lactate; Deoxyuridine; Decanoate; ddca; Myristic acid; tetradecenoate; Palmitate; hexadecenoate; ocdca; octadecenoate; Hexanoate; octanoate; Hg2+; Maltotetraose; Mg; TRHL; Sucrose; Succinate; Pb; 4-Hydroxyphenylacetate; D-Arabinose; CoA; Maltoheptaose; Maltodextrin; Nicotinamide; Benzoate; Glycerol; Xylitol; D-Mannitol; CELB; Cytochrome c3+; Ubiquinol-8; Cytochrome c2+; Ubiquinone-8; mql7; Menaquinone 7; methymenaquinol 7; methylmenaquinone 7; Stachyose; Oxalate; beta-Lactose; Lacto-N-biose; Maltotridecaose-e0; H2O; Maltooctaose-e0; Maltohexaose-e0; Maltoundecaose-e0; starch (n=27, 3xalpha1-6, 23xalpha1-4)-e0; starch (n=19, 3xalpha1-6, 15xalpha1-4)-e0; Cellotetraose; Cellulose-e0; Xylan-b-1-4-e0; Glycogen; CO2; O2; 5-Methylthio-D-ribose; Urea; (R)-1,2-Propanediol; 1,2-Propanediol; Acetaldehyde; HCN; DMSO; Methyl sulfide; Ethanol; Formaldehyde; D-Glyceraldehyde; H2O2; H2S.
Boundary reactions, extracellular space, leaves the system: H2; indol; Nitrous oxide; NO; Propanal; (CH3)3NO; MTTL; Methane; CO; Methanol; N2; hn; n-Butanol; Acetone; 1,3-Propanediol.
Boundary reactions, cytosol, leaves the system: p-Cresol.